One subsystem of modelKMX_BGL (edkerk/pcSecYeastSpecies), a genome-scale metabolic model of an organism or community that the file does not name: 21465 reactions and 269 genes (part 41 of 97).
The model file names no subsystems; reactions are grouped by the subsystem or pathway that their identifiers have in BiGG, VMH, KEGG or MetaCyc, so a group may be only a fragment of its pathway.

7029. r_0120_1_rvs_complex_formation
   KLMA 10216 folding [extracellular] => r 0120 1 rvs complex [cytoplasm]

7030. Importing KLMA_10222 into mm
   KLMA 10222 peptide [cytoplasm] => KLMA_10222_peptide [mitochondrial membrane]

7031. export KLMA_10222 subunit from mm
   KLMA_10222_subunit [mitochondrial membrane] => KLMA 10222 subunit [cytoplasm]

7032. KLMA_10231 Signal peptidase
   H2O [cytoplasm] + KLMA 10231 translocate 3 [cytoplasm] => KLMA_10231 [endoplasmic reticulum] + KLMA_10231_sp [endoplasmic reticulum]

7033. KLMA_10231_OG_EROG_Pmt2p_Pmt5p_Pmt1p_Pmt6p_Pmt4p_Pmt3p_complex ER O-glycosylation
   2 dolichyl D-mannosyl phosphate [endoplasmic reticulum] + KLMA_10231 [endoplasmic reticulum] => 2 dolichyl phosphate[endoplasmic reticulum] + KLMA_10231_OG_M1 [endoplasmic reticulum]

7034. KLMA_10231_export sp to cytosol
   KLMA_10231_sp [endoplasmic reticulum] => KLMA 10231 sp [cytoplasm]

7035. KLMA_10231_OG_M1_M9_Survaliancecplx formation of misfoled protein_Yos9p_Hrd1p_Hrd3p
   8 Ubiquitin for Transfer [cytoplasm] + KLMA_10231_OG_M1_M9_misf_G5 [endoplasmic reticulum] => 8 Ubiquitin [cytoplasm] + KLMA 10231 OG M1 M9 misf G6 [cytoplasm]

7036. KLMA 10231 OG M1 M9 ERAD sec Dsk2p Rad23p Png1p Uba1p complex
   KLMA 10231 OG M1 M9 misf G6 [cytoplasm] => 8 N-acetyl-alpha-D-glucosamine 1-phosphate [cytoplasm] + 30 D-mannose [endoplasmic reticulum] + KLMA 10231 misfolding [cytoplasm]

7037. KLMA 10231 OG M1 M8 GNG G4 GOG G2 mature GLER COPI formation Arf1p Gea1p Gea2p Rer1p Erd2p Cop1p Sec26p Sec27p Sec21p Ret2p Sec28p Ret3p
   2 H2O [cytoplasm] + 2 GTP [cytoplasm] + KLMA 10231 OG M1 M8 GNG G4 GOG G2 mature[Golgi] [Golgi] => 2 H+ [cytoplasm] + 2 phosphate [cytoplasm] + 2 GDP [cytoplasm] + KLMA 10231 OG M1 M8 GNG G4 GOG G2 mature COPI G1 [cytoplasm]

7038. KLMA 10231 OG M1 M8 GNG G4 GOG G2 mature GLER COPI uncoating and fission Rer1p Ret2p Cop1p Sec27p Sec21p Bet1p
   KLMA 10231 OG M1 M8 GNG G4 GOG G2 mature COPI G1 [cytoplasm] => KLMA_10231_mature [endoplasmic reticulum]

7039. KLMA_10234 Signal peptidase
   H2O [cytoplasm] + KLMA 10234 translocate 3 [cytoplasm] => KLMA_10234 [endoplasmic reticulum] + KLMA_10234_sp [endoplasmic reticulum]

7040. KLMA_10234_export sp to cytosol
   KLMA_10234_sp [endoplasmic reticulum] => KLMA 10234 sp [cytoplasm]

7041. KLMA_10234_M9_Survaliancecplx formation of misfoled protein_Yos9p_Hrd1p_Hrd3p
   8 Ubiquitin for Transfer [cytoplasm] + KLMA_10234_M9_misf_G5 [endoplasmic reticulum] => 8 Ubiquitin [cytoplasm] + KLMA 10234 M9 misf G6 [cytoplasm]

7042. KLMA 10234 M9 ERAD sec Dsk2p Rad23p Png1p Uba1p complex
   KLMA 10234 M9 misf G6 [cytoplasm] => 2 N-acetyl-alpha-D-glucosamine 1-phosphate [cytoplasm] + 7 D-mannose [endoplasmic reticulum] + KLMA 10234 misfolding [cytoplasm]

7043. KLMA 10234 M8 GNG G4 mature HDSVI Arf1p Pep12p Swa2p Chc1p Clc1p Apl4p Apl2p Apm1p Aps1p
   H2O [cytoplasm] + GTP [cytoplasm] + KLMA 10234 M8 GNG G4 mature[Golgi] [Golgi] => H+ [cytoplasm] + phosphate [cytoplasm] + GDP [cytoplasm] + KLMA_10234_M8_GNG_G4_mature [cell envelope]

7044. KLMA 10234 M8 GNG G4 mature HDSVII Vps1p Chc1p Clc1p
   H2O [cytoplasm] + GTP [cytoplasm] + KLMA_10234_M8_GNG_G4_mature [cell envelope] => H+ [cytoplasm] + phosphate [cytoplasm] + GDP [cytoplasm] + KLMA 10234 folding [extracellular]

7045. r_0111_2_complex_formation
   KLMA 10234 folding [extracellular] => r 0111 2 complex [cytoplasm]

7046. KLMA_10244_Post_translation_PSTA_sec_BIP_NEFS_complex
   12 ATP [cytoplasm] + 12 H2O [cytoplasm] + KLMA 10244 translocate 3 [cytoplasm] => 12 H+ [cytoplasm] + 12 ADP [cytoplasm] + 12 phosphate [cytoplasm] + KLMA_10244 [endoplasmic reticulum]

7047. KLMA_10244_Survaliancecplx formation of misfoled protein_Yos9p_Hrd1p_Hrd3p
   8 Ubiquitin for Transfer [cytoplasm] + KLMA_10244_misf_G5 [endoplasmic reticulum] => 8 Ubiquitin [cytoplasm] + KLMA 10244 misf G6 [cytoplasm]

7048. KLMA 10244 mature LDSV Arf1p Sec3p Sec5p Sec6p Sec8p Sec10p Sec15p Exo70p Exo84p Sec4p Chc1p Clc1p
   H2O [cytoplasm] + GTP [cytoplasm] + KLMA 10244 mature[Golgi] [Golgi] => H+ [cytoplasm] + phosphate [cytoplasm] + GDP [cytoplasm] + KLMA_10244_folding [cell envelope]

7049. r_0423_1_complex_formation
   KLMA_10244_folding [cell envelope] => r 0423 1 complex [cytoplasm]

7050. KLMA_10257 Signal peptidase
   H2O [cytoplasm] + KLMA 10257 translocate 3 [cytoplasm] => KLMA_10257 [endoplasmic reticulum] + KLMA_10257_sp [endoplasmic reticulum]

7051. KLMA_10257_export sp to cytosol
   KLMA_10257_sp [endoplasmic reticulum] => KLMA 10257 sp [cytoplasm]

7052. KLMA 10257 M9 ERADM sec Sbh1p Sss1p Ssh1p Cdc48p Ubx2p Ufd1p Npl4p complex
   8 Ubiquitin for Transfer [cytoplasm] + KLMA_10257_M9_misf_G5 [endoplasmic reticulum] => 8 Ubiquitin [cytoplasm] + KLMA 10257 M9 misf G6 [cytoplasm]

7053. KLMA 10257 M9 ERAD sec Dsk2p Rad23p Png1p Uba1p complex
   KLMA 10257 M9 misf G6 [cytoplasm] => 4 N-acetyl-alpha-D-glucosamine 1-phosphate [cytoplasm] + 14 D-mannose [endoplasmic reticulum] + KLMA 10257 misfolding [cytoplasm]

7054. KLMA 10257 M8 GNG G4 mature GLER COPI formation Arf1p Gea1p Gea2p Rer1p Erd2p Cop1p Sec26p Sec27p Sec21p Ret2p Sec28p Ret3p
   2 H2O [cytoplasm] + 2 GTP [cytoplasm] + KLMA 10257 M8 GNG G4 mature[Golgi] [Golgi] => 2 H+ [cytoplasm] + 2 phosphate [cytoplasm] + 2 GDP [cytoplasm] + KLMA 10257 M8 GNG G4 mature COPI G1 [cytoplasm]

7055. KLMA 10257 M8 GNG G4 mature GLER COPI uncoating and fission Rer1p Ret2p Cop1p Sec27p Sec21p Bet1p
   KLMA 10257 M8 GNG G4 mature COPI G1 [cytoplasm] => KLMA_10257_mature [endoplasmic reticulum]

7056. KLMA_10260 Signal peptidase
   H2O [cytoplasm] + KLMA 10260 translocate 3 [cytoplasm] => KLMA_10260 [endoplasmic reticulum] + KLMA_10260_sp [endoplasmic reticulum]

7057. KLMA_10260_export sp to cytosol
   KLMA_10260_sp [endoplasmic reticulum] => KLMA 10260 sp [cytoplasm]

7058. KLMA_10260_GPI_G6_M9_Survaliancecplx formation of misfoled protein_Yos9p_Hrd1p_Hrd3p
   8 Ubiquitin for Transfer [cytoplasm] + KLMA_10260_GPI_G6_M9_misf_G5 [endoplasmic reticulum] => 8 Ubiquitin [cytoplasm] + KLMA 10260 GPI G6 M9 misf G6 [cytoplasm]

7059. KLMA 10260 GPI G6 M9 ERAD sec Dsk2p Rad23p Png1p Uba1p complex
   KLMA 10260 GPI G6 M9 misf G6 [cytoplasm] => 28 N-acetyl-alpha-D-glucosamine 1-phosphate [cytoplasm] + 98 D-mannose [endoplasmic reticulum] + KLMA 10260 misfolding [cytoplasm]

7060. KLMA 10260 GPI G6 M8 GNG G4 mature HDSVI Arf1p Pep12p Swa2p Chc1p Clc1p Apl4p Apl2p Apm1p Aps1p
   H2O [cytoplasm] + GTP [cytoplasm] + KLMA 10260 GPI G6 M8 GNG G4 mature[Golgi] [Golgi] => H+ [cytoplasm] + phosphate [cytoplasm] + GDP [cytoplasm] + KLMA_10260_GPI_G6_M8_GNG_G4_mature [cell envelope]

7061. KLMA 10260 GPI G6 M8 GNG G4 mature HDSVII Vps1p Chc1p Clc1p
   H2O [cytoplasm] + GTP [cytoplasm] + KLMA_10260_GPI_G6_M8_GNG_G4_mature [cell envelope] => H+ [cytoplasm] + phosphate [cytoplasm] + GDP [cytoplasm] + KLMA 10260 folding [extracellular]

7062. r_0377_2_complex_formation
   KLMA 10260 folding [extracellular] => r 0377 2 complex [cytoplasm]

7063. r_0379_2_complex_formation
   KLMA 10260 folding [extracellular] => r 0379 2 complex [cytoplasm]

7064. r_0380_2_complex_formation
   KLMA 10260 folding [extracellular] => r 0380 2 complex [cytoplasm]

7065. r_1200_2_complex_formation
   KLMA 10260 folding [extracellular] => r 1200 2 complex [cytoplasm]

7066. Importing KLMA_10279 into m
   KLMA 10279 peptide [cytoplasm] => KLMA 10279 peptide [mitochondrion]

7067. export KLMA_10279 subunit from m
   KLMA 10279 subunit [mitochondrion] => KLMA 10279 subunit [cytoplasm]

7068. KLMA_10289 Signal peptidase
   H2O [cytoplasm] + KLMA 10289 translocate 3 [cytoplasm] => KLMA_10289 [endoplasmic reticulum] + KLMA_10289_sp [endoplasmic reticulum]

7069. KLMA_10289_OG_EROG_Pmt2p_Pmt5p_Pmt1p_Pmt6p_Pmt4p_Pmt3p_complex ER O-glycosylation
   dolichyl D-mannosyl phosphate [endoplasmic reticulum] + KLMA_10289 [endoplasmic reticulum] => dolichyl phosphate[endoplasmic reticulum] + KLMA_10289_OG_M1 [endoplasmic reticulum]

7070. KLMA_10289_export sp to cytosol
   KLMA_10289_sp [endoplasmic reticulum] => KLMA 10289 sp [cytoplasm]

7071. KLMA 10289 OG M1 M9 ERADM sec Sbh1p Sss1p Ssh1p Cdc48p Ubx2p Ufd1p Npl4p complex
   8 Ubiquitin for Transfer [cytoplasm] + KLMA_10289_OG_M1_M9_misf_G5 [endoplasmic reticulum] => 8 Ubiquitin [cytoplasm] + KLMA 10289 OG M1 M9 misf G6 [cytoplasm]

7072. KLMA 10289 OG M1 M9 ERAD sec Dsk2p Rad23p Png1p Uba1p complex
   KLMA 10289 OG M1 M9 misf G6 [cytoplasm] => 12 N-acetyl-alpha-D-glucosamine 1-phosphate [cytoplasm] + 43 D-mannose [endoplasmic reticulum] + KLMA 10289 misfolding [cytoplasm]

7073. KLMA 10289 OG M1 M8 GNG G4 GOG G2 mature GLER COPI formation Arf1p Gea1p Gea2p Rer1p Erd2p Cop1p Sec26p Sec27p Sec21p Ret2p Sec28p Ret3p
   2 H2O [cytoplasm] + 2 GTP [cytoplasm] + KLMA 10289 OG M1 M8 GNG G4 GOG G2 mature[Golgi] [Golgi] => 2 H+ [cytoplasm] + 2 phosphate [cytoplasm] + 2 GDP [cytoplasm] + KLMA 10289 OG M1 M8 GNG G4 GOG G2 mature COPI G1 [cytoplasm]

7074. KLMA 10289 OG M1 M8 GNG G4 GOG G2 mature GLER COPI uncoating and fission Rer1p Ret2p Cop1p Sec27p Sec21p Bet1p
   KLMA 10289 OG M1 M8 GNG G4 GOG G2 mature COPI G1 [cytoplasm] => KLMA_10289_mature [endoplasmic reticulum]

7075. KLMA_10289_OG_M1_M8_GNG_G4_GOG_G2_mature_GLER3_final demand
   KLMA_10289_mature [endoplasmic reticulum] => KLMA_10289_folding [endoplasmic reticulum membrane]

7076. r_0922_complex_formation
   KLMA_10289_folding [endoplasmic reticulum membrane] => r 0922 complex [cytoplasm]

7077. r_0923_complex_formation
   KLMA_10289_folding [endoplasmic reticulum membrane] => r 0923 complex [cytoplasm]

7078. KLMA_10295 Signal peptidase
   H2O [cytoplasm] + KLMA 10295 translocate 3 [cytoplasm] => KLMA_10295 [endoplasmic reticulum] + KLMA_10295_sp [endoplasmic reticulum]

7079. KLMA_10295_export sp to cytosol
   KLMA_10295_sp [endoplasmic reticulum] => KLMA 10295 sp [cytoplasm]

7080. KLMA_10295_M9_Survaliancecplx formation of misfoled protein_Yos9p_Hrd1p_Hrd3p
   8 Ubiquitin for Transfer [cytoplasm] + KLMA_10295_M9_misf_G5 [endoplasmic reticulum] => 8 Ubiquitin [cytoplasm] + KLMA 10295 M9 misf G6 [cytoplasm]

7081. KLMA 10295 M9 ERAD sec Dsk2p Rad23p Png1p Uba1p complex
   KLMA 10295 M9 misf G6 [cytoplasm] => 4 N-acetyl-alpha-D-glucosamine 1-phosphate [cytoplasm] + 14 D-mannose [endoplasmic reticulum] + KLMA 10295 misfolding [cytoplasm]

7082. KLMA 10295 M8 GNG G4 mature LDSV Arf1p Sec3p Sec5p Sec6p Sec8p Sec10p Sec15p Exo70p Exo84p Sec4p Chc1p Clc1p
   H2O [cytoplasm] + GTP [cytoplasm] + KLMA 10295 M8 GNG G4 mature[Golgi] [Golgi] => H+ [cytoplasm] + phosphate [cytoplasm] + GDP [cytoplasm] + KLMA_10295_folding [cell envelope]

7083. r_1389_3_fwd_complex_formation
   KLMA_10295_folding [cell envelope] => r 1389 3 fwd complex [cytoplasm]

7084. r_1389_3_rvs_complex_formation
   KLMA_10295_folding [cell envelope] => r 1389 3 rvs complex [cytoplasm]

7085. r_1703_2_complex_formation
   KLMA_10295_folding [cell envelope] => r 1703 2 complex [cytoplasm]

7086. KLMA_10298 Signal peptidase
   H2O [cytoplasm] + KLMA 10298 translocate 3 [cytoplasm] => KLMA_10298 [endoplasmic reticulum] + KLMA_10298_sp [endoplasmic reticulum]

7087. KLMA_10298_OG_EROG_Pmt2p_Pmt5p_Pmt1p_Pmt6p_Pmt4p_Pmt3p_complex ER O-glycosylation
   dolichyl D-mannosyl phosphate [endoplasmic reticulum] + KLMA_10298 [endoplasmic reticulum] => dolichyl phosphate[endoplasmic reticulum] + KLMA_10298_OG_M1 [endoplasmic reticulum]

7088. KLMA_10298_export sp to cytosol
   KLMA_10298_sp [endoplasmic reticulum] => KLMA 10298 sp [cytoplasm]

7089. KLMA 10298 OG M1 M9 ERADM sec Sbh1p Sss1p Ssh1p Cdc48p Ubx2p Ufd1p Npl4p complex
   8 Ubiquitin for Transfer [cytoplasm] + KLMA_10298_OG_M1_M9_misf_G5 [endoplasmic reticulum] => 8 Ubiquitin [cytoplasm] + KLMA 10298 OG M1 M9 misf G6 [cytoplasm]

7090. KLMA 10298 OG M1 M9 ERAD sec Dsk2p Rad23p Png1p Uba1p complex
   KLMA 10298 OG M1 M9 misf G6 [cytoplasm] => 2 N-acetyl-alpha-D-glucosamine 1-phosphate [cytoplasm] + 8 D-mannose [endoplasmic reticulum] + KLMA 10298 misfolding [cytoplasm]

7091. KLMA 10298 OG M1 M8 GNG G4 GOG G2 mature GLER COPI formation Arf1p Gea1p Gea2p Rer1p Erd2p Cop1p Sec26p Sec27p Sec21p Ret2p Sec28p Ret3p
   2 H2O [cytoplasm] + 2 GTP [cytoplasm] + KLMA 10298 OG M1 M8 GNG G4 GOG G2 mature[Golgi] [Golgi] => 2 H+ [cytoplasm] + 2 phosphate [cytoplasm] + 2 GDP [cytoplasm] + KLMA 10298 OG M1 M8 GNG G4 GOG G2 mature COPI G1 [cytoplasm]

7092. KLMA 10298 OG M1 M8 GNG G4 GOG G2 mature GLER COPI uncoating and fission Rer1p Ret2p Cop1p Sec27p Sec21p Bet1p
   KLMA 10298 OG M1 M8 GNG G4 GOG G2 mature COPI G1 [cytoplasm] => KLMA_10298_mature [endoplasmic reticulum]

7093. KLMA_10311 Signal peptidase
   H2O [cytoplasm] + KLMA 10311 translocate 3 [cytoplasm] => KLMA_10311 [endoplasmic reticulum] + KLMA_10311_sp [endoplasmic reticulum]

7094. KLMA_10311_OG_EROG_Pmt2p_Pmt5p_Pmt1p_Pmt6p_Pmt4p_Pmt3p_complex ER O-glycosylation
   dolichyl D-mannosyl phosphate [endoplasmic reticulum] + KLMA_10311 [endoplasmic reticulum] => dolichyl phosphate[endoplasmic reticulum] + KLMA_10311_OG_M1 [endoplasmic reticulum]

7095. KLMA_10311_export sp to cytosol
   KLMA_10311_sp [endoplasmic reticulum] => KLMA 10311 sp [cytoplasm]

7096. KLMA_10311_OG_M1_M9_Survaliancecplx formation of misfoled protein_Yos9p_Hrd1p_Hrd3p
   8 Ubiquitin for Transfer [cytoplasm] + KLMA_10311_OG_M1_M9_misf_G5 [endoplasmic reticulum] => 8 Ubiquitin [cytoplasm] + KLMA 10311 OG M1 M9 misf G6 [cytoplasm]

7097. KLMA 10311 OG M1 M9 ERAD sec Dsk2p Rad23p Png1p Uba1p complex
   KLMA 10311 OG M1 M9 misf G6 [cytoplasm] => 2 N-acetyl-alpha-D-glucosamine 1-phosphate [cytoplasm] + 8 D-mannose [endoplasmic reticulum] + KLMA 10311 misfolding [cytoplasm]

7098. KLMA 10311 OG M1 M8 GNG G4 GOG G2 mature CPYI Gga1p Gga2p Arf1p Apl4p Apl2p Apm1p Aps1p Chc1p Clc1p Pep12p Vps45p Vps5p Swa2p
   4 H2O [cytoplasm] + 4 GTP [cytoplasm] + KLMA 10311 OG M1 M8 GNG G4 GOG G2 mature[Golgi] [Golgi] => 4 H+ [cytoplasm] + 4 phosphate [cytoplasm] + 4 GDP [cytoplasm] + KLMA 10311 OG M1 M8 GNG G4 GOG G2 mature CPY G1 [vacuole]

7099. KLMA 10311 OG M1 M8 GNG G4 GOG G2 mature CPYII Vps4p Vps27p Apl6p Aps3p Apm3p Apl5p Vam3p
   ATP [cytoplasm] + H2O [cytoplasm] + KLMA 10311 OG M1 M8 GNG G4 GOG G2 mature CPY G1 [vacuole] => H+ [cytoplasm] + ADP [cytoplasm] + phosphate [cytoplasm] + KLMA 10311 folding [vacuole]

7100. r_1659_fwd_complex_formation
   KLMA 10311 folding [vacuole] => r 1659 fwd complex [cytoplasm]

7101. r_1659_rvs_complex_formation
   KLMA 10311 folding [vacuole] => r 1659 rvs complex [cytoplasm]

7102. r_1663_fwd_complex_formation
   KLMA 10311 folding [vacuole] => r 1663 fwd complex [cytoplasm]

7103. r_1663_rvs_complex_formation
   KLMA 10311 folding [vacuole] => r 1663 rvs complex [cytoplasm]

7104. r_1667_fwd_complex_formation
   KLMA 10311 folding [vacuole] => r 1667 fwd complex [cytoplasm]

7105. r_1667_rvs_complex_formation
   KLMA 10311 folding [vacuole] => r 1667 rvs complex [cytoplasm]

7106. Importing KLMA_10336 into m
   KLMA 10336 peptide [cytoplasm] => KLMA 10336 peptide [mitochondrion]

7107. export KLMA_10336 subunit from m
   KLMA 10336 subunit [mitochondrion] => KLMA 10336 subunit [cytoplasm]

7108. KLMA_10342_Post_translation_PSTA_sec_BIP_NEFS_complex
   10 ATP [cytoplasm] + 10 H2O [cytoplasm] + KLMA 10342 translocate 3 [cytoplasm] => 10 H+ [cytoplasm] + 10 ADP [cytoplasm] + 10 phosphate [cytoplasm] + KLMA_10342 [endoplasmic reticulum]

7109. KLMA_10342_ERADM_sec_Sbh1p_Sss1p_Ssh1p_Cdc48p_Ubx2p_Ufd1p_Npl4p_complex
   8 Ubiquitin for Transfer [cytoplasm] + KLMA_10342_misf_G5 [endoplasmic reticulum] => 8 Ubiquitin [cytoplasm] + KLMA 10342 misf G6 [cytoplasm]

7110. KLMA 10342 mature GLER COPI formation Arf1p Gea1p Gea2p Rer1p Erd2p Cop1p Sec26p Sec27p Sec21p Ret2p Sec28p Ret3p
   2 H2O [cytoplasm] + 2 GTP [cytoplasm] + KLMA 10342 mature[Golgi] [Golgi] => 2 H+ [cytoplasm] + 2 phosphate [cytoplasm] + 2 GDP [cytoplasm] + KLMA 10342 mature COPI G1 [cytoplasm]

7111. KLMA 10342 mature GLER COPI uncoating and fission Rer1p Ret2p Cop1p Sec27p Sec21p Bet1p
   KLMA 10342 mature COPI G1 [cytoplasm] => KLMA_10342_mature [endoplasmic reticulum]

7112. KLMA_10350 Signal peptidase
   H2O [cytoplasm] + KLMA 10350 translocate 3 [cytoplasm] => KLMA_10350 [endoplasmic reticulum] + KLMA_10350_sp [endoplasmic reticulum]

7113. KLMA_10350_export sp to cytosol
   KLMA_10350_sp [endoplasmic reticulum] => KLMA 10350 sp [cytoplasm]

7114. KLMA_10350_M9_Survaliancecplx formation of misfoled protein_Yos9p_Hrd1p_Hrd3p
   8 Ubiquitin for Transfer [cytoplasm] + KLMA_10350_M9_misf_G5 [endoplasmic reticulum] => 8 Ubiquitin [cytoplasm] + KLMA 10350 M9 misf G6 [cytoplasm]

7115. KLMA 10350 M9 ERAD sec Dsk2p Rad23p Png1p Uba1p complex
   KLMA 10350 M9 misf G6 [cytoplasm] => 6 N-acetyl-alpha-D-glucosamine 1-phosphate [cytoplasm] + 21 D-mannose [endoplasmic reticulum] + KLMA 10350 misfolding [cytoplasm]

7116. KLMA_10353 Signal peptidase
   H2O [cytoplasm] + KLMA 10353 translocate 3 [cytoplasm] => KLMA_10353 [endoplasmic reticulum] + KLMA_10353_sp [endoplasmic reticulum]

7117. KLMA_10353_export sp to cytosol
   KLMA_10353_sp [endoplasmic reticulum] => KLMA 10353 sp [cytoplasm]

7118. KLMA_10353_Survaliancecplx formation of misfoled protein_Yos9p_Hrd1p_Hrd3p
   8 Ubiquitin for Transfer [cytoplasm] + KLMA_10353_misf_G5 [endoplasmic reticulum] => 8 Ubiquitin [cytoplasm] + KLMA 10353 misf G6 [cytoplasm]

7119. KLMA 10353 mature LDSV Arf1p Sec3p Sec5p Sec6p Sec8p Sec10p Sec15p Exo70p Exo84p Sec4p Chc1p Clc1p
   H2O [cytoplasm] + GTP [cytoplasm] + KLMA 10353 mature[Golgi] [Golgi] => H+ [cytoplasm] + phosphate [cytoplasm] + GDP [cytoplasm] + KLMA_10353_folding [cell envelope]

7120. r_1223_14_complex_formation
   KLMA_10353_folding [cell envelope] => r 1223 14 complex [cytoplasm]

7121. r_1225_14_complex_formation
   KLMA_10353_folding [cell envelope] => r 1225 14 complex [cytoplasm]

7122. r_1227_13_complex_formation
   KLMA_10353_folding [cell envelope] => r 1227 13 complex [cytoplasm]

7123. r_1229_13_complex_formation
   KLMA_10353_folding [cell envelope] => r 1229 13 complex [cytoplasm]

7124. r_1231_13_complex_formation
   KLMA_10353_folding [cell envelope] => r 1231 13 complex [cytoplasm]

7125. r_1280_13_complex_formation
   KLMA_10353_folding [cell envelope] => r 1280 13 complex [cytoplasm]

7126. r_1287_13_complex_formation
   KLMA_10353_folding [cell envelope] => r 1287 13 complex [cytoplasm]

7127. r_1290_13_complex_formation
   KLMA_10353_folding [cell envelope] => r 1290 13 complex [cytoplasm]

7128. r_1300_12_complex_formation
   KLMA_10353_folding [cell envelope] => r 1300 12 complex [cytoplasm]

7129. r_1302_13_complex_formation
   KLMA_10353_folding [cell envelope] => r 1302 13 complex [cytoplasm]

7130. KLMA_10370 Signal peptidase
   H2O [cytoplasm] + KLMA 10370 translocate 3 [cytoplasm] => KLMA_10370 [endoplasmic reticulum] + KLMA_10370_sp [endoplasmic reticulum]

7131. KLMA_10370_OG_EROG_Pmt2p_Pmt5p_Pmt1p_Pmt6p_Pmt4p_Pmt3p_complex ER O-glycosylation
   dolichyl D-mannosyl phosphate [endoplasmic reticulum] + KLMA_10370 [endoplasmic reticulum] => dolichyl phosphate[endoplasmic reticulum] + KLMA_10370_OG_M1 [endoplasmic reticulum]

7132. KLMA_10370_export sp to cytosol
   KLMA_10370_sp [endoplasmic reticulum] => KLMA 10370 sp [cytoplasm]

7133. KLMA_10370_OG_M1_M9_Survaliancecplx formation of misfoled protein_Yos9p_Hrd1p_Hrd3p
   8 Ubiquitin for Transfer [cytoplasm] + KLMA_10370_OG_M1_M9_misf_G5 [endoplasmic reticulum] => 8 Ubiquitin [cytoplasm] + KLMA 10370 OG M1 M9 misf G6 [cytoplasm]

7134. KLMA 10370 OG M1 M9 ERAD sec Dsk2p Rad23p Png1p Uba1p complex
   KLMA 10370 OG M1 M9 misf G6 [cytoplasm] => 4 N-acetyl-alpha-D-glucosamine 1-phosphate [cytoplasm] + 15 D-mannose [endoplasmic reticulum] + KLMA 10370 misfolding [cytoplasm]

7135. KLMA 10370 OG M1 M8 GNG G4 GOG G2 mature LDSV Arf1p Sec3p Sec5p Sec6p Sec8p Sec10p Sec15p Exo70p Exo84p Sec4p Chc1p Clc1p
   H2O [cytoplasm] + GTP [cytoplasm] + KLMA 10370 OG M1 M8 GNG G4 GOG G2 mature[Golgi] [Golgi] => H+ [cytoplasm] + phosphate [cytoplasm] + GDP [cytoplasm] + KLMA_10370_folding [cell envelope]

7136. r_1310_3_fwd_complex_formation
   KLMA_10370_folding [cell envelope] => r 1310 3 fwd complex [cytoplasm]

7137. r_1310_3_rvs_complex_formation
   KLMA_10370_folding [cell envelope] => r 1310 3 rvs complex [cytoplasm]

7138. r_1360_3_fwd_complex_formation
   KLMA_10370_folding [cell envelope] => r 1360 3 fwd complex [cytoplasm]

7139. r_1360_3_rvs_complex_formation
   KLMA_10370_folding [cell envelope] => r 1360 3 rvs complex [cytoplasm]

7140. r_1478_5_fwd_complex_formation
   KLMA_10370_folding [cell envelope] => r 1478 5 fwd complex [cytoplasm]

7141. r_1478_5_rvs_complex_formation
   KLMA_10370_folding [cell envelope] => r 1478 5 rvs complex [cytoplasm]

7142. Importing KLMA_10383 into n
   KLMA 10383 peptide [cytoplasm] => KLMA 10383 peptide [nucleus]

7143. export KLMA_10383 subunit from n
   KLMA 10383 subunit [nucleus] => KLMA 10383 subunit [cytoplasm]

7144. KLMA_10386_Post_translation_PSTA_sec_BIP_NEFS_complex
   14 ATP [cytoplasm] + 14 H2O [cytoplasm] + KLMA 10386 translocate 3 [cytoplasm] => 14 H+ [cytoplasm] + 14 ADP [cytoplasm] + 14 phosphate [cytoplasm] + KLMA_10386 [endoplasmic reticulum]

7145. KLMA_10386_Survaliancecplx formation of misfoled protein_Yos9p_Hrd1p_Hrd3p
   8 Ubiquitin for Transfer [cytoplasm] + KLMA_10386_misf_G5 [endoplasmic reticulum] => 8 Ubiquitin [cytoplasm] + KLMA 10386 misf G6 [cytoplasm]

7146. KLMA 10386 mature LDSV Arf1p Sec3p Sec5p Sec6p Sec8p Sec10p Sec15p Exo70p Exo84p Sec4p Chc1p Clc1p
   H2O [cytoplasm] + GTP [cytoplasm] + KLMA 10386 mature[Golgi] [Golgi] => H+ [cytoplasm] + phosphate [cytoplasm] + GDP [cytoplasm] + KLMA_10386_folding [cell envelope]

7147. r_1318_26_complex_formation
   KLMA_10386_folding [cell envelope] => r 1318 26 complex [cytoplasm]

7148. r_1319_26_fwd_complex_formation
   KLMA_10386_folding [cell envelope] => r 1319 26 fwd complex [cytoplasm]

7149. r_1319_26_rvs_complex_formation
   KLMA_10386_folding [cell envelope] => r 1319 26 rvs complex [cytoplasm]

7150. r_1327_26_complex_formation
   KLMA_10386_folding [cell envelope] => r 1327 26 complex [cytoplasm]

7151. r_1330_26_complex_formation
   KLMA_10386_folding [cell envelope] => r 1330 26 complex [cytoplasm]

7152. r_1332_21_complex_formation
   KLMA_10386_folding [cell envelope] => r 1332 21 complex [cytoplasm]

7153. r_1342_26_complex_formation
   KLMA_10386_folding [cell envelope] => r 1342 26 complex [cytoplasm]

7154. r_1345_20_complex_formation
   KLMA_10386_folding [cell envelope] => r 1345 20 complex [cytoplasm]

7155. r_1354_27_complex_formation
   KLMA_10386_folding [cell envelope] => r 1354 27 complex [cytoplasm]

7156. r_1356_25_complex_formation
   KLMA_10386_folding [cell envelope] => r 1356 25 complex [cytoplasm]

7157. r_1357_28_complex_formation
   KLMA_10386_folding [cell envelope] => r 1357 28 complex [cytoplasm]

7158. r_1361_27_complex_formation
   KLMA_10386_folding [cell envelope] => r 1361 27 complex [cytoplasm]

7159. r_1363_28_complex_formation
   KLMA_10386_folding [cell envelope] => r 1363 28 complex [cytoplasm]

7160. r_1364_26_complex_formation
   KLMA_10386_folding [cell envelope] => r 1364 26 complex [cytoplasm]

7161. r_1365_30_complex_formation
   KLMA_10386_folding [cell envelope] => r 1365 30 complex [cytoplasm]

7162. r_1367_28_complex_formation
   KLMA_10386_folding [cell envelope] => r 1367 28 complex [cytoplasm]

7163. r_1368_26_complex_formation
   KLMA_10386_folding [cell envelope] => r 1368 26 complex [cytoplasm]

7164. r_1369_27_complex_formation
   KLMA_10386_folding [cell envelope] => r 1369 27 complex [cytoplasm]

7165. r_1371_27_complex_formation
   KLMA_10386_folding [cell envelope] => r 1371 27 complex [cytoplasm]

7166. r_1373_27_complex_formation
   KLMA_10386_folding [cell envelope] => r 1373 27 complex [cytoplasm]

7167. r_1374_26_complex_formation
   KLMA_10386_folding [cell envelope] => r 1374 26 complex [cytoplasm]

7168. r_1375_27_complex_formation
   KLMA_10386_folding [cell envelope] => r 1375 27 complex [cytoplasm]

7169. r_1376_26_complex_formation
   KLMA_10386_folding [cell envelope] => r 1376 26 complex [cytoplasm]

7170. r_1377_28_complex_formation
   KLMA_10386_folding [cell envelope] => r 1377 28 complex [cytoplasm]

7171. r_1378_28_complex_formation
   KLMA_10386_folding [cell envelope] => r 1378 28 complex [cytoplasm]

7172. r_1379_27_complex_formation
   KLMA_10386_folding [cell envelope] => r 1379 27 complex [cytoplasm]

7173. r_1401_26_complex_formation
   KLMA_10386_folding [cell envelope] => r 1401 26 complex [cytoplasm]

7174. r_1402_26_complex_formation
   KLMA_10386_folding [cell envelope] => r 1402 26 complex [cytoplasm]

7175. r_1403_26_complex_formation
   KLMA_10386_folding [cell envelope] => r 1403 26 complex [cytoplasm]

7176. r_1497_5_fwd_complex_formation
   KLMA_10386_folding [cell envelope] => r 1497 5 fwd complex [cytoplasm]

7177. r_1497_5_rvs_complex_formation
   KLMA_10386_folding [cell envelope] => r 1497 5 rvs complex [cytoplasm]

7178. r_1499_5_fwd_complex_formation
   KLMA_10386_folding [cell envelope] => r 1499 5 fwd complex [cytoplasm]

7179. r_1499_5_rvs_complex_formation
   KLMA_10386_folding [cell envelope] => r 1499 5 rvs complex [cytoplasm]

7180. r_1506_5_fwd_complex_formation
   KLMA_10386_folding [cell envelope] => r 1506 5 fwd complex [cytoplasm]

7181. r_1506_5_rvs_complex_formation
   KLMA_10386_folding [cell envelope] => r 1506 5 rvs complex [cytoplasm]

7182. r_1559_26_complex_formation
   KLMA_10386_folding [cell envelope] => r 1559 26 complex [cytoplasm]

7183. r_1560_26_complex_formation
   KLMA_10386_folding [cell envelope] => r 1560 26 complex [cytoplasm]

7184. KLMA_10394_Post_translation_PSTA_sec_BIP_NEFS_complex
   15 ATP [cytoplasm] + 15 H2O [cytoplasm] + KLMA 10394 translocate 3 [cytoplasm] => 15 H+ [cytoplasm] + 15 ADP [cytoplasm] + 15 phosphate [cytoplasm] + KLMA_10394 [endoplasmic reticulum]

7185. KLMA_10394_Survaliancecplx formation of misfoled protein_Yos9p_Hrd1p_Hrd3p
   8 Ubiquitin for Transfer [cytoplasm] + KLMA_10394_misf_G5 [endoplasmic reticulum] => 8 Ubiquitin [cytoplasm] + KLMA 10394 misf G6 [cytoplasm]

7186. KLMA 10394 mature LDSV Arf1p Sec3p Sec5p Sec6p Sec8p Sec10p Sec15p Exo70p Exo84p Sec4p Chc1p Clc1p
   H2O [cytoplasm] + GTP [cytoplasm] + KLMA 10394 mature[Golgi] [Golgi] => H+ [cytoplasm] + phosphate [cytoplasm] + GDP [cytoplasm] + KLMA_10394_folding [cell envelope]

7187. r_1318_14_complex_formation
   KLMA_10394_folding [cell envelope] => r 1318 14 complex [cytoplasm]

7188. r_1319_14_fwd_complex_formation
   KLMA_10394_folding [cell envelope] => r 1319 14 fwd complex [cytoplasm]

7189. r_1319_14_rvs_complex_formation
   KLMA_10394_folding [cell envelope] => r 1319 14 rvs complex [cytoplasm]

7190. r_1322_6_complex_formation
   KLMA_10394_folding [cell envelope] => r 1322 6 complex [cytoplasm]

7191. r_1327_14_complex_formation
   KLMA_10394_folding [cell envelope] => r 1327 14 complex [cytoplasm]

7192. r_1330_14_complex_formation
   KLMA_10394_folding [cell envelope] => r 1330 14 complex [cytoplasm]

7193. r_1332_9_complex_formation
   KLMA_10394_folding [cell envelope] => r 1332 9 complex [cytoplasm]

7194. r_1340_6_complex_formation
   KLMA_10394_folding [cell envelope] => r 1340 6 complex [cytoplasm]

7195. r_1342_14_complex_formation
   KLMA_10394_folding [cell envelope] => r 1342 14 complex [cytoplasm]

7196. r_1345_9_complex_formation
   KLMA_10394_folding [cell envelope] => r 1345 9 complex [cytoplasm]

7197. r_1346_3_fwd_complex_formation
   KLMA_10394_folding [cell envelope] => r 1346 3 fwd complex [cytoplasm]

7198. r_1346_3_rvs_complex_formation
   KLMA_10394_folding [cell envelope] => r 1346 3 rvs complex [cytoplasm]

7199. r_1354_14_complex_formation
   KLMA_10394_folding [cell envelope] => r 1354 14 complex [cytoplasm]

7200. r_1356_12_complex_formation
   KLMA_10394_folding [cell envelope] => r 1356 12 complex [cytoplasm]

7201. r_1357_15_complex_formation
   KLMA_10394_folding [cell envelope] => r 1357 15 complex [cytoplasm]

7202. r_1359_6_complex_formation
   KLMA_10394_folding [cell envelope] => r 1359 6 complex [cytoplasm]

7203. r_1361_14_complex_formation
   KLMA_10394_folding [cell envelope] => r 1361 14 complex [cytoplasm]

7204. r_1362_9_complex_formation
   KLMA_10394_folding [cell envelope] => r 1362 9 complex [cytoplasm]

7205. r_1363_15_complex_formation
   KLMA_10394_folding [cell envelope] => r 1363 15 complex [cytoplasm]

7206. r_1364_14_complex_formation
   KLMA_10394_folding [cell envelope] => r 1364 14 complex [cytoplasm]

7207. r_1365_14_complex_formation
   KLMA_10394_folding [cell envelope] => r 1365 14 complex [cytoplasm]

7208. r_1367_15_complex_formation
   KLMA_10394_folding [cell envelope] => r 1367 15 complex [cytoplasm]

7209. r_1368_12_complex_formation
   KLMA_10394_folding [cell envelope] => r 1368 12 complex [cytoplasm]

7210. r_1369_14_complex_formation
   KLMA_10394_folding [cell envelope] => r 1369 14 complex [cytoplasm]

7211. r_1370_6_complex_formation
   KLMA_10394_folding [cell envelope] => r 1370 6 complex [cytoplasm]

7212. r_1371_14_complex_formation
   KLMA_10394_folding [cell envelope] => r 1371 14 complex [cytoplasm]

7213. r_1373_14_complex_formation
   KLMA_10394_folding [cell envelope] => r 1373 14 complex [cytoplasm]

7214. r_1374_14_complex_formation
   KLMA_10394_folding [cell envelope] => r 1374 14 complex [cytoplasm]

7215. r_1375_14_complex_formation
   KLMA_10394_folding [cell envelope] => r 1375 14 complex [cytoplasm]

7216. r_1376_14_complex_formation
   KLMA_10394_folding [cell envelope] => r 1376 14 complex [cytoplasm]

7217. r_1377_15_complex_formation
   KLMA_10394_folding [cell envelope] => r 1377 15 complex [cytoplasm]

7218. r_1378_15_complex_formation
   KLMA_10394_folding [cell envelope] => r 1378 15 complex [cytoplasm]

7219. r_1379_14_complex_formation
   KLMA_10394_folding [cell envelope] => r 1379 14 complex [cytoplasm]

7220. r_1401_14_complex_formation
   KLMA_10394_folding [cell envelope] => r 1401 14 complex [cytoplasm]

7221. r_1402_14_complex_formation
   KLMA_10394_folding [cell envelope] => r 1402 14 complex [cytoplasm]

7222. r_1403_14_complex_formation
   KLMA_10394_folding [cell envelope] => r 1403 14 complex [cytoplasm]

7223. r_1420_2_fwd_complex_formation
   KLMA_10394_folding [cell envelope] => r 1420 2 fwd complex [cytoplasm]

7224. r_1420_2_rvs_complex_formation
   KLMA_10394_folding [cell envelope] => r 1420 2 rvs complex [cytoplasm]

7225. r_1422_2_fwd_complex_formation
   KLMA_10394_folding [cell envelope] => r 1422 2 fwd complex [cytoplasm]

7226. r_1422_2_rvs_complex_formation
   KLMA_10394_folding [cell envelope] => r 1422 2 rvs complex [cytoplasm]

7227. r_1451_5_fwd_complex_formation
   KLMA_10394_folding [cell envelope] => r 1451 5 fwd complex [cytoplasm]

7228. r_1451_5_rvs_complex_formation
   KLMA_10394_folding [cell envelope] => r 1451 5 rvs complex [cytoplasm]

7229. r_1453_5_fwd_complex_formation
   KLMA_10394_folding [cell envelope] => r 1453 5 fwd complex [cytoplasm]

7230. r_1453_5_rvs_complex_formation
   KLMA_10394_folding [cell envelope] => r 1453 5 rvs complex [cytoplasm]

7231. r_1458_5_fwd_complex_formation
   KLMA_10394_folding [cell envelope] => r 1458 5 fwd complex [cytoplasm]

7232. r_1458_5_rvs_complex_formation
   KLMA_10394_folding [cell envelope] => r 1458 5 rvs complex [cytoplasm]

7233. r_1462_3_fwd_complex_formation
   KLMA_10394_folding [cell envelope] => r 1462 3 fwd complex [cytoplasm]

7234. r_1462_3_rvs_complex_formation
   KLMA_10394_folding [cell envelope] => r 1462 3 rvs complex [cytoplasm]

7235. r_1463_3_fwd_complex_formation
   KLMA_10394_folding [cell envelope] => r 1463 3 fwd complex [cytoplasm]

7236. r_1463_3_rvs_complex_formation
   KLMA_10394_folding [cell envelope] => r 1463 3 rvs complex [cytoplasm]

7237. KLMA_10402_Post_translation_PSTA_sec_BIP_NEFS_complex
   19 ATP [cytoplasm] + 19 H2O [cytoplasm] + KLMA 10402 translocate 3 [cytoplasm] => 19 H+ [cytoplasm] + 19 ADP [cytoplasm] + 19 phosphate [cytoplasm] + KLMA_10402 [endoplasmic reticulum]

7238. KLMA_10402_Survaliancecplx formation of misfoled protein_Yos9p_Hrd1p_Hrd3p
   8 Ubiquitin for Transfer [cytoplasm] + KLMA_10402_misf_G5 [endoplasmic reticulum] => 8 Ubiquitin [cytoplasm] + KLMA 10402 misf G6 [cytoplasm]

7239. KLMA 10402 mature LDSV Arf1p Sec3p Sec5p Sec6p Sec8p Sec10p Sec15p Exo70p Exo84p Sec4p Chc1p Clc1p
   H2O [cytoplasm] + GTP [cytoplasm] + KLMA 10402 mature[Golgi] [Golgi] => H+ [cytoplasm] + phosphate [cytoplasm] + GDP [cytoplasm] + KLMA_10402_folding [cell envelope]

7240. r_0348_3_complex_formation
   KLMA_10402_folding [cell envelope] => r 0348 3 complex [cytoplasm]

7241. r_0349_8_complex_formation
   KLMA_10402_folding [cell envelope] => r 0349 8 complex [cytoplasm]

7242. r_0351_8_complex_formation
   KLMA_10402_folding [cell envelope] => r 0351 8 complex [cytoplasm]

7243. r_0353_fwd_complex_formation
   KLMA_10402_folding [cell envelope] => r 0353 fwd complex [cytoplasm]

7244. r_0353_rvs_complex_formation
   KLMA_10402_folding [cell envelope] => r 0353 rvs complex [cytoplasm]

7245. r_0354_fwd_complex_formation
   KLMA_10402_folding [cell envelope] => r 0354 fwd complex [cytoplasm]

7246. r_0354_rvs_complex_formation
   KLMA_10402_folding [cell envelope] => r 0354 rvs complex [cytoplasm]

7247. r_1121_8_complex_formation
   KLMA_10402_folding [cell envelope] => r 1121 8 complex [cytoplasm]

7248. Importing KLMA_10429 into m
   KLMA 10429 peptide [cytoplasm] => KLMA 10429 peptide [mitochondrion]

7249. export KLMA_10429 subunit from m
   KLMA 10429 subunit [mitochondrion] => KLMA 10429 subunit [cytoplasm]

7250. Importing KLMA_10437 into p
   KLMA 10437 peptide [cytoplasm] => KLMA 10437 peptide [peroxisome]

7251. export KLMA_10437 subunit from p
   KLMA 10437 subunit [peroxisome] => KLMA 10437 subunit [cytoplasm]

7252. Importing KLMA_10439 into m
   KLMA 10439 peptide [cytoplasm] => KLMA 10439 peptide [mitochondrion]

7253. export KLMA_10439 subunit from m
   KLMA 10439 subunit [mitochondrion] => KLMA 10439 subunit [cytoplasm]

7254. KLMA_10475_Post_translation_PSTA_sec_BIP_NEFS_complex
   13 ATP [cytoplasm] + 13 H2O [cytoplasm] + KLMA 10475 translocate 3 [cytoplasm] => 13 H+ [cytoplasm] + 13 ADP [cytoplasm] + 13 phosphate [cytoplasm] + KLMA_10475 [endoplasmic reticulum]

7255. KLMA_10475_Survaliancecplx formation of misfoled protein_Yos9p_Hrd1p_Hrd3p
   8 Ubiquitin for Transfer [cytoplasm] + KLMA_10475_misf_G5 [endoplasmic reticulum] => 8 Ubiquitin [cytoplasm] + KLMA 10475 misf G6 [cytoplasm]

7256. KLMA 10475 mature LDSV Arf1p Sec3p Sec5p Sec6p Sec8p Sec10p Sec15p Exo70p Exo84p Sec4p Chc1p Clc1p
   H2O [cytoplasm] + GTP [cytoplasm] + KLMA 10475 mature[Golgi] [Golgi] => H+ [cytoplasm] + phosphate [cytoplasm] + GDP [cytoplasm] + KLMA_10475_folding [cell envelope]

7257. r_1310_10_fwd_complex_formation
   KLMA_10475_folding [cell envelope] => r 1310 10 fwd complex [cytoplasm]

7258. r_1310_10_rvs_complex_formation
   KLMA_10475_folding [cell envelope] => r 1310 10 rvs complex [cytoplasm]

7259. r_1360_10_fwd_complex_formation
   KLMA_10475_folding [cell envelope] => r 1360 10 fwd complex [cytoplasm]

7260. r_1360_10_rvs_complex_formation
   KLMA_10475_folding [cell envelope] => r 1360 10 rvs complex [cytoplasm]

7261. r_1478_22_fwd_complex_formation
   KLMA_10475_folding [cell envelope] => r 1478 22 fwd complex [cytoplasm]

7262. r_1478_22_rvs_complex_formation
   KLMA_10475_folding [cell envelope] => r 1478 22 rvs complex [cytoplasm]

7263. Importing KLMA_10493 into m
   KLMA 10493 peptide [cytoplasm] => KLMA 10493 peptide [mitochondrion]

7264. export KLMA_10493 subunit from m
   KLMA 10493 subunit [mitochondrion] => KLMA 10493 subunit [cytoplasm]

7265. KLMA_10498 Signal peptidase
   H2O [cytoplasm] + KLMA 10498 translocate 3 [cytoplasm] => KLMA_10498 [endoplasmic reticulum] + KLMA_10498_sp [endoplasmic reticulum]

7266. KLMA_10498_export sp to cytosol
   KLMA_10498_sp [endoplasmic reticulum] => KLMA 10498 sp [cytoplasm]

7267. KLMA 10498 M9 ERADM sec Sbh1p Sss1p Ssh1p Cdc48p Ubx2p Ufd1p Npl4p complex
   8 Ubiquitin for Transfer [cytoplasm] + KLMA_10498_M9_misf_G5 [endoplasmic reticulum] => 8 Ubiquitin [cytoplasm] + KLMA 10498 M9 misf G6 [cytoplasm]

7268. KLMA 10498 M9 ERAD sec Dsk2p Rad23p Png1p Uba1p complex
   KLMA 10498 M9 misf G6 [cytoplasm] => 6 N-acetyl-alpha-D-glucosamine 1-phosphate [cytoplasm] + 21 D-mannose [endoplasmic reticulum] + KLMA 10498 misfolding [cytoplasm]

7269. KLMA 10498 M8 GNG G4 mature GLER COPI formation Arf1p Gea1p Gea2p Rer1p Erd2p Cop1p Sec26p Sec27p Sec21p Ret2p Sec28p Ret3p
   2 H2O [cytoplasm] + 2 GTP [cytoplasm] + KLMA 10498 M8 GNG G4 mature[Golgi] [Golgi] => 2 H+ [cytoplasm] + 2 phosphate [cytoplasm] + 2 GDP [cytoplasm] + KLMA 10498 M8 GNG G4 mature COPI G1 [cytoplasm]

7270. KLMA 10498 M8 GNG G4 mature GLER COPI uncoating and fission Rer1p Ret2p Cop1p Sec27p Sec21p Bet1p
   KLMA 10498 M8 GNG G4 mature COPI G1 [cytoplasm] => KLMA_10498_mature [endoplasmic reticulum]

7271. KLMA_10506_Post_translation_PSTA_sec_BIP_NEFS_complex
   18 ATP [cytoplasm] + 18 H2O [cytoplasm] + KLMA 10506 translocate 3 [cytoplasm] => 18 H+ [cytoplasm] + 18 ADP [cytoplasm] + 18 phosphate [cytoplasm] + KLMA_10506 [endoplasmic reticulum]

7272. KLMA_10506_Survaliancecplx formation of misfoled protein_Yos9p_Hrd1p_Hrd3p
   8 Ubiquitin for Transfer [cytoplasm] + KLMA_10506_misf_G5 [endoplasmic reticulum] => 8 Ubiquitin [cytoplasm] + KLMA 10506 misf G6 [cytoplasm]

7273. KLMA 10506 mature LDSV Arf1p Sec3p Sec5p Sec6p Sec8p Sec10p Sec15p Exo70p Exo84p Sec4p Chc1p Clc1p
   H2O [cytoplasm] + GTP [cytoplasm] + KLMA 10506 mature[Golgi] [Golgi] => H+ [cytoplasm] + phosphate [cytoplasm] + GDP [cytoplasm] + KLMA_10506_folding [cell envelope]

7274. r_1241_1_complex_formation
   KLMA_10506_folding [cell envelope] => r 1241 1 complex [cytoplasm]

7275. KLMA_10508 Signal peptidase
   H2O [cytoplasm] + KLMA 10508 translocate 3 [cytoplasm] => KLMA_10508 [endoplasmic reticulum] + KLMA_10508_sp [endoplasmic reticulum]

7276. KLMA_10508_export sp to cytosol
   KLMA_10508_sp [endoplasmic reticulum] => KLMA 10508 sp [cytoplasm]

Subsystem: Transport